bg11-EX_photon_e:95.61-control_28Context_Model (extrevaro/e-merlin): Galactolipids metabolism
Organism: an organism or community that the file does not name
23 reactions and 2 genes.
The model file names no subsystems; reactions are grouped by the subsystem or pathway that their identifiers have in BiGG, VMH, KEGG or MetaCyc, so a group may be only a fragment of its pathway.

- UDPgalactose + 1,2-Diacyl-sn-glycerol (dihexadecanoyl, n-C16:0) => H+ + 1,2-Diacyl-3-beta-D-galactosyl-sn-glycerol (n-C16) + UDP C9H11N2O12P2 in the cytosol. UDPgalactose 1,2-diacylglycerol 3-beta-D-galactosyltransferase (n-C16 0), encoded by SGL_RS09310.
- UDPgalactose + 1,2-Diacyl-3-beta-D-galactosyl-sn-glycerol (n-C16) => Digalactosyl-diacylglycerol(n-C16) + UDP C9H11N2O12P2 in the cytosol. Digalactosyldiacylglycerol synthase (n-C16 0), encoded by SGL_RS09310.
- UDPgalactose + 1,2-Diacyl-sn-glycerol (dihexadec-9-enoyl, n-C16:1) => H+ + UDP C9H11N2O12P2 + 1,2-Diacyl-3-beta-D-galactosyl-sn-glycerol (n-C16 1) in the cytosol. UDPgalactose 1,2-diacylglycerol 3-beta-D-galactosyltransferase (n-C16 1), encoded by SGL_RS09310.
- UDPgalactose + 1,2-Diacyl-3-beta-D-galactosyl-sn-glycerol (n-C16 1) => Digalactosyl-diacylglycerol(n-C16 1) + UDP C9H11N2O12P2 in the cytosol. Digalactosyldiacylglycerol synthase (n-C16 1), encoded by SGL_RS09310.
- UDPgalactose + 1,2-Diacyl-sn-glycerol (dioctadecanoyl, n-C18:0) => H+ + 1,2-Diacyl-3-beta-D-galactosyl-sn-glycerol (n-C18 0) + UDP C9H11N2O12P2 in the cytosol. UDPgalactose 1,2-diacylglycerol 3-beta-D-galactosyltransferase (n-C18 0), encoded by SGL_RS09310.
- 1,2-Diacyl-3-beta-D-galactosyl-sn-glycerol (n-C18 0) + UDPgalactose => Digalactosyl-diacylglycerol(n-C18 0) + UDP C9H11N2O12P2 in the cytosol. Digalactosyldiacylglycerol synthase (n-C18 0), encoded by SGL_RS09310.
- UDPgalactose + 1,2-Diacyl-sn-glycerol (dioctadec-11-enoyl, n-C18:1) => H+ + 1,2-Diacyl-3-beta-D-galactosyl-sn-glycerol (n-C18 1) + UDP C9H11N2O12P2 in the cytosol. UDPgalactose 1,2-diacylglycerol 3-beta-D-galactosyltransferase (n-C18 1), encoded by SGL_RS09310.
- 1,2-Diacyl-3-beta-D-galactosyl-sn-glycerol (n-C18 1) + UDPgalactose => Digalactosyl-diacylglycerol(n-C18 1) + UDP C9H11N2O12P2 in the cytosol. Digalactosyldiacylglycerol synthase (n-C18 1), encoded by SGL_RS09310.
- H2O + 1,2-dioctadec-9-enoyl-sn-glycerol 3-phosphate => Phosphate + 1,2-Diacyl-sn-glycerol (dioctadec-9-enoyl, n-C18 1) in the cytosol. Phosphatidate phosphatase (n-C18 1), encoded by SGL_RS14980.
- UDPgalactose + 1,2-Diacyl-sn-glycerol (dioctadec-9-enoyl, n-C18 1) => H+ + 1,2-Diacyl-3-beta-D-galactosyl-sn-glycerol (n-C18 1) + UDP C9H11N2O12P2 in the cytosol. UDPgalactose 1,2-diacylglycerol 3-beta-D-galactosyltransferase (n-C18 1), encoded by SGL_RS09310.
- 1,2-Diacyl-3-beta-D-galactosyl-sn-glycerol (n-C18 1) + UDPgalactose => Digalactosyl-diacylglycerol(n-C18 1) + UDP C9H11N2O12P2 in the cytosol. Digalactosyldiacylglycerol synthase (n-C18 1), encoded by SGL_RS09310.
- H2O + 1,2-dioctadec-9-12-dienoyl-sn-glycerol 3-phosphate => Phosphate + 1,2-Diacyl-sn-glycerol (dioctadec-9-12-dienoyl, n-C18 2) in the cytosol. Phosphatidate phosphatase (n-C18 2), encoded by SGL_RS14980.
- UDPgalactose + 1,2-Diacyl-sn-glycerol (dioctadec-9-12-dienoyl, n-C18 2) => H+ + 1,2-Diacyl-3-beta-D-galactosyl-sn-glycerol (n-C18 2) + UDP C9H11N2O12P2 in the cytosol. UDPgalactose 1,2-diacylglycerol 3-beta-D-galactosyltransferase (n-C18 2), encoded by SGL_RS09310.
- 1,2-Diacyl-3-beta-D-galactosyl-sn-glycerol (n-C18 2) + UDPgalactose => Digalactosyl-diacylglycerol(n-C18 2) + UDP C9H11N2O12P2 in the cytosol. Digalactosyldiacylglycerol synthase (n-C18 2), encoded by SGL_RS09310.
- H2O + 1,2-dioctadec-6-9-12-trienoyl-sn-glycerol 3-phosphate => Phosphate + 1,2-Diacyl-sn-glycerol (dioctadec-6-9-12-trienoyl, n-C18 3) in the cytosol. Phosphatidate phosphatase (n-C18 3), encoded by SGL_RS14980.
- UDPgalactose + 1,2-Diacyl-sn-glycerol (dioctadec-6-9-12-trienoyl, n-C18 3) => H+ + 1,2-Diacyl-3-beta-D-galactosyl-sn-glycerol (n-C18 3) + UDP C9H11N2O12P2 in the cytosol. UDPgalactose 1,2-diacylglycerol 3-beta-D-galactosyltransferase (n-C18 3), encoded by SGL_RS09310.
- 1,2-Diacyl-3-beta-D-galactosyl-sn-glycerol (n-C18 3) + UDPgalactose => Digalactosyl-diacylglycerol(n-C18 3) + UDP C9H11N2O12P2 in the cytosol. Digalactosyldiacylglycerol synthase (n-C18 3), encoded by SGL_RS09310.
- H2O + 1,2-dioctadec-9-12-15-trienoyl-sn-glycerol 3-phosphate => Phosphate + 1,2-Diacyl-sn-glycerol (dioctadec-9-12-15-trienoyl, n-C18 3) in the cytosol. Phosphatidate phosphatase (n-C18 3), encoded by SGL_RS14980.
- UDPgalactose + 1,2-Diacyl-sn-glycerol (dioctadec-9-12-15-trienoyl, n-C18 3) => H+ + 1,2-Diacyl-3-beta-D-galactosyl-sn-glycerol (n-C18 3) + UDP C9H11N2O12P2 in the cytosol. UDPgalactose 1,2-diacylglycerol 3-beta-D-galactosyltransferase (n-C18 3), encoded by SGL_RS09310.
- 1,2-Diacyl-3-beta-D-galactosyl-sn-glycerol (n-C18 3) + UDPgalactose => Digalactosyl-diacylglycerol(n-C18 3) + UDP C9H11N2O12P2 in the cytosol. Digalactosyldiacylglycerol synthase (n-C18 3), encoded by SGL_RS09310.
- H2O + 1,2-dioctadec-6-9-12-15-tetraenoyl-sn-glycerol 3-phosphate => Phosphate + 1,2-Diacyl-sn-glycerol (dioctadec-6-9-12-15-tetraenoyl, n-C18 4) in the cytosol. Phosphatidate phosphatase (n-C18 4), encoded by SGL_RS14980.
- UDPgalactose + 1,2-Diacyl-sn-glycerol (dioctadec-6-9-12-15-tetraenoyl, n-C18 4) => H+ + 1,2-Diacyl-3-beta-D-galactosyl-sn-glycerol (n-C18 4) + UDP C9H11N2O12P2 in the cytosol. UDPgalactose 1,2-diacylglycerol 3-beta-D-galactosyltransferase (n-C18 4), encoded by SGL_RS09310.
- 1,2-Diacyl-3-beta-D-galactosyl-sn-glycerol (n-C18 4) + UDPgalactose => Digalactosyl-diacylglycerol(n-C18 4) + UDP C9H11N2O12P2 in the cytosol. Digalactosyldiacylglycerol synthase (n-C18 4), encoded by SGL_RS09310.

Genes: SGL_RS09310, SGL_RS14980